A KEGG organism pathway
Organism: Lacticaseibacillus paracasei BD-II (Prokaryotes > Bacteria > Bacilli > Lacticaseibacillus)
Projected from a reference pathway through KEGG orthologs, so not all of it need apply to this organism.

## Genes
  LCBD_p49: serine acetyltransferase [K00640; EC 2.3.1.30]

Name of this pathway: Exopolysaccharide biosynthesis - Lacticaseibacillus paracasei BD-II
KEGG pathway lcs00543
Class: Metabolism > Glycan biosynthesis and metabolism
